Sco-GEM (hongzhonglu/AlphaGEM), a genome-scale metabolic model of Streptomyces coelicolor A3(2): subsystems with one or two reactions (part 1 of 2)
The model file names no subsystems; reactions are grouped by the subsystem or pathway that their identifiers have in BiGG, VMH, KEGG or MetaCyc, so a group may be only a fragment of its pathway.

1. ATP maintenance requirement, EC 3.6.1.15, 3.6.1.3, 3.6.1.5
   ATP + H2O => ADP + H+ + Phosphate  (cytoplasm)
2. nucleoside-triphosphatase (ATP), EC 3.6.1.3
   ATP + H2O => ADP + H+ + Phosphate  (cytoplasm)
   Genes: SCO0006
Subsystem: Biomass and maintenance functions

1. 1-deoxy-11-oxopentalenate oxygenase, EC 1.14.13.170
   1-deoxy-11-oxopentalenate + NADPH + H+ + O2 => pentalenolactoneD + NADP+ + H2O  (cytoplasm)
   Genes: SCO0300
2. pentalenolactone synthase, EC 1.14.19.8
   pentalenolactoneF + 2 H+ + O2 + 2 Reduced ferredoxin => pentalenolactone + 2 H2O + 2 Oxidized ferredoxin  (cytoplasm)
   Genes: SCO3099 or SCO3636 or SCO3770
Subsystem: pentalenolactone biosynthesis

1. 2,4-dihydroxy-5-methyl-6-oxohexa-2,4-dienoate isomerase
   2,4-dihydroxy-5-methyl-6-oxohexa-2,4-dienoate => H+ + 4-hydroxy-2-keto-5-methyl-6-oxo-3-hexenoate  (cytoplasm)
   Genes: SCO5546
2. 4-hydroxy-2-keto-5-methyl-6-oxo-3-hexenoate hydrolase
   4-hydroxy-2-keto-5-methyl-6-oxo-3-hexenoate + H2O => CPD-12179 + Pyruvate  (cytoplasm)
   Genes: SCO5546
Subsystem: 2,4-dinitrotoluene degradation

1. 2-chloroacrylate reductase, EC 1.3.1.103
   2-chloroacrylate + NADPH + H+ => (S)-2-chloropropanoate + NADP+  (cytoplasm)
   Genes: SCO3823 or SCO1199 or ecaD1 or SCO0780 or SCO5073
Subsystem: 2-chloroacrylate degradation I

1. 2-ketogluconokinase, EC 2.7.1.13
   2-keto-D-gluconate + ATP => 2-dehydro-6-phospho-D-gluconate + H+ + ADP  (cytoplasm)
   Genes: SCO3474 or SCO3494 or SCO0851
Subsystem: Glycolysis

1. 2-furaldehyde phosphate synthase, EC 4.2.3.153
   2 Glyceraldehyde 3-phosphate => (5-formylfuran-3-yl)methylphosphate + 2 H2O + Phosphate  (cytoplasm)
   Genes: SCO6440
Subsystem: methanofuran biosynthesis

1. 2-keto-3-deoxy-L-rhamnonate 4-dehydrogenase, EC 1.1.1.401
   2-dehydro-3-deoxy-L-rhamnonate + NAD+ => 2,4-didehydro-3-deoxy-L-rhamnonate + H+ + NADH  (cytoplasm)
   Genes: SCO0346 or SCO2850 or SCO6308
Subsystem: L-rhamnose degradation III

1. geranyl diphosphate 2-C-methyltransferase, EC 2.1.1.255
   S-Adenosyl-L-methionine + Geranyl diphosphate => H+ + S-Adenosyl-L-homocysteine + (E)-2-methylgeranyldiphosphate  (cytoplasm)
   Genes: SCO7701
2. 2-methylisoborneol synthase, EC 4.2.3.118
   (E)-2-methylgeranyldiphosphate + H2O => 2-methylisoborneol + Diphosphate  (cytoplasm)
   Genes: SCO7700
Subsystem: 2-methylisoborneol biosynthesis

1. 3-amino-isobutyrate synthase;beta-ureidopropionase;3-ureido-isobutyrate amidohydrolase, EC 3.5.1.6
   2 H+ + H2O + (R)-3-ureido-isobutanoate => (R)-3-amino-2-methylpropanoate + CO2 + Ammonium  (cytoplasm)
   Genes: SCO6414 or SCO6411
Subsystem: thymine degradation

1. 3-chlorobenzyl alcohol dehydrogenase, EC 1.1.1.90
   3-chlorobenzylalcohol + NAD+ => H+ + NADH + 3-chlorobenzaldehyde  (cytoplasm)
   Genes: SCO6442
2. 3-chlorobenzaldehyde dehydrogenase, EC 1.2.1.28
   3-chlorobenzaldehyde + H2O + NAD+ => 3-chlorobenzoate + 2 H+ + NADH  (cytoplasm)
   Genes: SCO7436
Subsystem: 3-chlorotoluene degradation II

1. 3-dimethylallyl-4-hydroxyphenylpyruvate oxygenase
   3-dimethylallyl-4-hydroxyphenylpyruvate + O2 => 3-dimethylallyl-4-hydroxymandelate + CO2  (cytoplasm)
   Genes: SCO4787
2. 3-dimethylallyl-4-hydroxymandelate oxygenase
   O2 + 3-dimethylallyl-4-hydroxymandelate => 3-dimethylallyl-4-hydroxybenzoate + H2O + CO2  (cytoplasm)
   Genes: SCO4787
Subsystem: Novobiocin biosynthesis

1. 3-hydroxyacyl-CoA dehydrogenase, EC 1.1.1.35
   2-carboxymethyl-3-hydroxyphenylpropanoyl-CoA + NAD+ <=> benzoylsuccinyl-CoA + H+ + NADH  (cytoplasm)
   Genes: SCO0365
2. benzylsuccinyl-CoA dehydrogenase, EC 1.3.8.3
   (R)-benzylsuccinyl-CoA + H+ + ETF-Oxidized => (E)-2-benzylidenesuccinyl-CoA + ETF-Reduced  (cytoplasm)
   Genes: SCO1690
Subsystem: anaerobic aromatic compound degradation (Thauera aromatica)

1. 3-hydroxykynurenate reductase/dehydratase
   3-hydroxykynurenate + NADPH + H+ => 3-hydroxyquinaldate + NADP+ + H2O  (cytoplasm)
   Genes: SCO2476
Subsystem: 3-hydroxyquinaldate biosynthesis

1. 3-ketoNADHX-5-aminohexanoate cleavage enzyme;3-keto,5-aminohexanoate cleavage enzyme, EC 2.3.1.247
   (S)-5-amino-3-oxohexanoate + Acetyl-CoA <=> (S)-3-aminobutanoyl-CoA + Acetoacetate  (cytoplasm)
   Genes: SCO6298
Subsystem: L-lysine fermentation to acetate and butanoate

1. 3-oxocholest-4-en-26-oyl-CoA dehydrogenase
   Hydrogen-acceptor + (25S)-3-oxocholest-4-en-26-oyl-CoA => Hydrogen-donor + 3-oxocholest-4,24-dien-26-oyl-CoA  (cytoplasm)
   Genes: SCO1197
2. 3-oxochol-4-en-24-oyl-CoA dehydrogenase
   Hydrogen-acceptor + 3-oxochol-4-en-24-oyl-CoA => Hydrogen-donor + 3-oxochol-4,22-dien-24-oyl-CoA  (cytoplasm)
   Genes: SCO1198
Subsystem: superpathway of cholesterol degradation I (cholesterol oxidase)

1. 4,4'-diapolycopenedial dehydrogenase
   2 H2O + 2 Hydrogen-acceptor + 4,4'-diapolycopenedial => 2 H+ + 2 Hydrogen-donor + 4,4'-diapolycopenedioate  (cytoplasm)
   Genes: SCO6793
Subsystem: 4,4'-diapolycopenedioate biosynthesis

1. 4,5-seco-dopa dehydratase (spontaneous)
   4,5-seco-dopa => betalamate + H+ + H2O  (cytoplasm)
Subsystem: Betalain biosynthesis

1. 4-carboxybenzyl alcohol dehydrogenase
   4-carboxybenzylalcohol + NAD+ <=> 4-carboxybenzaldehyde + H+ + NADH  (cytoplasm)
   Genes: SCO2477
Subsystem: 4-toluenecarboxylate degradation

1. S-1-(4-hydroxyphenyl)-ethanol dehydrogenase;cyclohexanol dehydrogenase
   S-1-(4-hydroxyphenyl)-ethanol + NAD+ => 4-hydroxyacetophenone + H+ + NADH  (cytoplasm)
   Genes: SCO2490
2. 4-hydroxyacetophenone monooxygenase, EC 1.14.13.84
   O2 + Hydrogen-donor + 4-hydroxyacetophenone => H2O + Hydrogen-acceptor + 4-hydroxyphenylacetate  (cytoplasm)
   Genes: SCO3172
Subsystem: Bisphenol degradation

1. 4-hydroxybutyrate:CoA ligase (ADP-forming)
   4-hydroxybutanoate + CoA + ATP => 4-hydroxybutanoyl-CoA + ADP + Phosphate  (cytoplasm)
   Genes: SCO5842 or SCO6582
Subsystem: crotonyl-CoA/ethylmalonyl-CoA/hydroxybutyryl-CoA cycle (engineered)

1. cis-4-hydroxy-D-proline dehydrogenase;D-hydroxyproline dehydrogenase
   O2 + Hydrogen-donor + cis-4-hydroxy-D-proline => H+ + 2 H2O + Hydrogen-acceptor + 1-pyrroline-4-hydroxy-2-carboxylate  (cytoplasm)
   Genes: SCO6289
Subsystem: trans-4-hydroxy-L-proline degradation II

1. (4R,7R)-4-isopropenyl-7-methyloxepan-2-one hydrolase, EC 3.1.1.83
   (4R,7R)-4-isopropenyl-7-methyloxepan-2-one + H2O => (3R,6R)-6-hydroxy-3-isopropenylheptanoate + H+  (cytoplasm)
   Genes: SCO3415
2. (4S,7R)-4-isopropenyl-7-methyloxepan-2-one hydrolase, EC 3.1.1.83
   (4S,7R)-4-isopropenyl-7-methyloxepan-2-one + H2O => (3S,6R)-6-hydroxy-3-isopropenyl-heptanoate + H+  (cytoplasm)
   Genes: SCO3415
Subsystem: Limonene and pinene degradation

1. 4-nitrobenzoate reductase
   2 H+ + 2 Hydrogen-donor + 4-nitrobenzoate => H2O + 2 Hydrogen-acceptor + 4-hydroxylaminobenzoate  (cytoplasm)
   Genes: SCO0044
Subsystem: 4-nitrobenzoate degradation

1. 5-methylthioadenosine deaminase;S-methyl-5'-thioadenosine deaminase, EC 3.5.4.31
   H+ + H2O + 5-Methylthioadenosine => S-methyl-5-thioinosine + Ammonium  (cytoplasm)
   Genes: SCO1984
Subsystem: S-methyl-5'-thioadenosine degradation III

1. Acetoacetyl-CoA:acetate CoA-transferase, EC 6.2.1.16
   Acetoacetate + ATP + CoA => Acetoacetyl-CoA + AMP + Diphosphate  (cytoplasm)
   Genes: acsA
2. farnesyltranstransferase, EC 2.5.1.29
   Farnesyl diphosphate + Isopentenyl diphosphate => Geranylgeranyl diphosphate + Diphosphate  (cytoplasm)
   Genes: crtB or SCO0565 or SCO0568 or gtr or SCO6763
Subsystem: Cholesterol metabolism

1. acetone 1-monooxygenase
   H+ + O2 + NADH + Acetone => acetol + H2O + NAD+  (cytoplasm)
   Genes: SCO0103
Subsystem: propane degradation II

1. N-acetylcysteine synthase (putative acyl-transferase)
   Acetyl-CoA + L-Cysteine => N-Acetyl-L-Cysteine + CoA  (cytoplasm)
   Genes: SCO5134
2. N-acetylcysteine transport
   N-Acetyl-L-Cysteine [cytoplasm] <=> N-Acetyl-L-Cysteine [extracellular]
Subsystem: Methionine and Cysteine Metabolism

1. acetoin dehydrogenase, EC 2.3.1.190
   ACETOIN + CoA + NAD+ => H+ + NADH + Acetyl-CoA + Acetaldehyde  (cytoplasm)
   Genes: pdhL
Subsystem: acetoin degradation

1. aconitate isomerase (spontaneous), EC 5.3.3.7
   trans-Aconitate <=> cis-Aconitate  (cytoplasm)
   Genes: none (spontaneous)
2. Trans-aconitate methyltransferase, EC 2.1.1.144
   trans-Aconitate + S-Adenosyl-L-methionine => E-3-carboxy-2-pentenedioate 6-methyl ester + S-Adenosyl-L-homocysteine  (cytoplasm)
   Genes: tam
Subsystem: Alternate Carbon

1. acryloyl-CoA reductase, EC 1.3.1.95
   H+ + NADH + Acryloyl-CoA => NAD+ + Propanoyl-CoA  (cytoplasm)
   Genes: SCO0312 or SCO6938 or SCO5984
Subsystem: L-alanine fermentation to propanoate and acetate

1. Aminodeoxyfutalosine nucleosidase
   6-amino-6-deoxyfutalosine + H2O => de-Hypoxanthine futalosine + Adenine + H+  (cytoplasm)
2. Dehypoxanthine futalosine:S-adenosyl-L-methionine oxidoreductase
   de-Hypoxanthine futalosine + S-Adenosyl-L-methionine => Cyclic de-hypoxanthine futalosine + L-Methionine + 5'-Deoxyadenosine + H+  (cytoplasm)
   Genes: mqnC
Subsystem: Quinol and Quinone Biosynthesis

1. 4-amino-5-hydroxymethyl-2-methylpyrimidine synthetase
   5-amino-1-(5-phospho-D-ribosyl)imidazole + 2 H+ => 4-Amino-5-hydroxymethyl-2-methylpyrimidine + Glycolaldehyde + Phosphate  (cytoplasm)
   Genes: thiC
Subsystem: Thiamine metabolism

1. phosphoribosylaminoimidazole carboxylase, EC 4.1.1.21
   5-amino-1-(5-phospho-D-ribosyl)imidazole + CO2 <=> 5-amino-1-(5-phospho-D-ribosyl)imidazole-4-carboxylate + H+  (cytoplasm)
   Genes: purE and purK
Subsystem: IMP Biosynthesis

1. D-alanine-D-lactate ligase, EC 6.1.2.1
   D-Alanine + ATP + D-Lactate => ADP + D-Alanyl-D-lactate + H+ + Phosphate  (cytoplasm)
   Genes: ddlA2
Subsystem: vancomycin resistance I

1. amidase;acrylamide amidase, EC 3.5.1.4
   acrylamide + H2O => acrylate + Ammonium  (cytoplasm)
   Genes: SCO6344 or SCO7601
Subsystem: Styrene degradation

1. cystathionine beta-lyase;L-cystathione beta-lyase;cystathionine-beta-lyase
   L-Cystathionine => 2-aminoprop-2-enoate + H+ + L-Homocysteine  (cytoplasm)
   Genes: malY
2. aminoprop2-enoate isomerase (spontaneous)
   2-aminoprop-2-enoate => 2-iminopropanoate  (cytoplasm)
Subsystem: L-methionine biosynthesis I

1. arabinose isomerase (spontaneous)
   L-arabinofuranose <=> L-Arabinose  (cytoplasm)
Subsystem: superpathway of pentose and pentitol degradation

1. L-ascorbate peroxidase, EC 1.11.1.11
   H+ + Hydrogen peroxide + L-ascorbate => L-dehydro-ascorbate + 2 H2O  (cytoplasm)
Subsystem: L-ascorbate degradation V

1. arsenate reductase, EC 1.20.4.1
   arsenate + 2 mycothiol (reduced) => arsenite + H2O + Mycothione  (cytoplasm)
   Genes: arsC or arsC
2. Hydrogen sulfide oxidation
   Hydrogen sulfide + 2 O2 => 2 H+ + Sulfate  (cytoplasm)
   Genes: none (spontaneous)
Subsystem: Inorganic Ion Transport and Metabolism

1. chorismate pyruvate-lyase (amino-accepting; anthranilate-forming), EC 4.1.3.27
   chorismate + Ammonium => Anthranilate + H2O + H+ + Pyruvate  (cytoplasm)
   Genes: (trpG and trpE2) or (trpG and trpE3)
Subsystem: Phenylalanine, tyrosine and tryptophan biosynthesis

1. biotin-[acetyl-CoA-carboxylase] ligase, EC 6.3.4.15
   ATP + Biotin + H+ => Biotinyl-5'-AMP + Diphosphate  (cytoplasm)
   Genes: SCO4927 or rpoC
2. biotin-[acetyl-CoA carboxylase] synthetase, EC 6.3.4.15
   Apo-[carboxylase] + Biotinyl-5'-AMP => AMP + Holo-[carboxylase] + H+  (cytoplasm)
   Genes: SCO4927
Subsystem: Biotin metabolism

1. betaine aldehyde dehydratase (spontaneous)
   betainealdehydehydrate <=> H2O + Betaine aldehyde  (cytoplasm)
Subsystem: choline degradation IV

1. butyryl-CoA dehydrogenase;butanoyl-CoA dehydrogenase, EC 1.3.8.1
   Crotonoyl-CoA + ETF-Reduced => H+ + Butanoyl-CoA + ETF-Oxidized  (cytoplasm)
   Genes: SCO1701 or acd or fadE
Subsystem: pyruvate fermentation to butanoate

1. betaine-aldehyde dehydrogenase, EC 1.2.1.8
   Betaine aldehyde + H2O + NADP+ => Glycine betaine + 2 H+ + NADPH  (cytoplasm)
   Genes: gbsA or SCO5657 or SCO5666
Subsystem: Alternate Carbon and Nitrogen source, Amines and Polyamines Metabolism

1. cholate 7alpha-hydroxy dehydrogenase;7-alpha-hydroxysteroid dehydrogenase, EC 1.1.1.159
   cholate + NAD+ => 3alpha,12alpha-dihydroxy-7-oxo-5beta-cholan-24-oate + H+ + NADH  (cytoplasm)
   Genes: SCO0737
Subsystem: glycocholate metabolism (bacteria)

1. carnitine monooxygenase (NADH)
   H+ + O2 + NADH + L-carnitine => H2O + NAD+ + (3R)-3-Hydroxy-4-oxobutanoate + trimethylamine  (cytoplasm)
   Genes: SCO2222
Subsystem: L-carnitine degradation III

1. Carnitine:NAD+ 3-oxidoreductase, EC 1.1.1.108
   Carnitine + NAD+ <=> 3-Dehydrocarnitine + NADH + H+  (cytoplasm)
   Genes: lcdH
Subsystem: L-carnitine degradation II

1. catalase, EC 1.11.1.6
   2 Hydrogen peroxide => 2 H2O + O2  (cytoplasm)
   Genes: katA or cpeB or catB or katA or katA2
2. superoxide dismutase, EC 1.15.1.1
   2 H+ + 2 Superoxide anion => Hydrogen peroxide + O2  (cytoplasm)
   Genes: sodF2 or sodF or sodN
Subsystem: ROS Detoxification

1. 4-hydroxymandelate synthase, EC 1.13.11.46
   3-(4-Hydroxyphenyl)pyruvate + O2 => (S)-4-Hydroxymandelate + CO2  (cytoplasm)
   Genes: SCO3229
2. 4-hydroxymandelate oxidase, EC 1.1.3.46
   (S)-4-Hydroxymandelate + O2 => 4-Hydroxyphenylglyoxylate + Hydrogen peroxide  (cytoplasm)
   Genes: SCO3228
Subsystem: Biosynthesis of vancomycin group antibiotics

1. CEPHALOSPORIN-C-DEACETYLASE-RXN, EC 3.1.1.41
   cephalosporin-C + H2O => deacetylcephalosporin-C + H+ + Acetate  (cytoplasm)
   Genes: SCO7057
Subsystem: Penicillin and cephalosporin biosynthesis

1. cholest-4-en-3-one,NADH:oxygen oxidoreductase (26-hydroxylating)
   H+ + O2 + NADH + cholest-4-en-3-one => (25S)-26-hydroxycholest-4-en-3-one + H2O + NAD+  (cytoplasm)
   Genes: SCO0583 or SCO3636
Subsystem: Steroid degradation

1. choline dehydrogenase, EC 1.1.99.1
   Choline + NAD+ => Betaine aldehyde + H+ + NADH  (cytoplasm)
   Genes: SCO4829 or SCO0199 or SCO1705 or SCO7362
Subsystem: Other Amino Acid Metabolism

1. Choline dehydrogenase, EC 1.1.99.1
   Choline + FAD => Betaine aldehyde + FADH2  (cytoplasm)
   Genes: SCO4829
Subsystem: Other function

1. cinnamate:CoA ligase;trans-cinnamate:CoA ligase
   CoA + ATP + trans-cinnamate => (E)-cinnamoyl-CoA + AMP + Diphosphate  (cytoplasm)
   Genes: 4CL-2
Subsystem: Phenylpropanoid biosynthesis

1. 2-hydroxy-5-carboxymethylmuconate semialdehyde dehydrogenase, EC 1.2.1.60
   2-hydroxy-5-carboxymethylmuconatesemialdehyde + H2O + NAD+ => 2 H+ + NADH + 5-carboxymethyl-2-hydroxymuconate  (cytoplasm)
   Genes: SCO1612 or SCO1706 or SCO4913 or SCO5666 or SCO7139
Subsystem: 4 hydroxyphenylacetate catabolism

1. N-carbamoylputrescine amidase, EC 3.5.1.53
   N-Carbamoylputrescine + H2O + 2 H+ => CO2 + Ammonium + Putrescine  (cytoplasm)
   Genes: SCO6414
Subsystem: Polyamine metabolism

1. cobaltochelatase, EC 6.6.1.2
   ATP + Co2+ + H2O + Hydrogenobyrinate a,c diamide => ADP + Cob(II)yrinate a,c diamide + 2 H+ + Phosphate  (cytoplasm)
   Genes: cobN
Subsystem: Cofactor and Prosthetic Group Biosynthesis, Porphyrin and Chlorophyll Metabolism

1. cumic aldehyde dehydrogenase, EC 1.2.1.29
   p-cumicaldehyde + H2O + NAD+ => p-cumate + 2 H+ + NADH  (cytoplasm)
   Genes: SCO1612 or SCO1706 or SCO7139
Subsystem: Xylene degradation

1. thiosulfate sulfurtransferase;thiosulfate-sulfurtransferase;thiosulfite-cleaving enzyme, EC 2.8.1.1
   Hydrogen cyanide + Thiosulfate => 2 H+ + Sulfite + Thiocyanate  (cytoplasm)
   Genes: SCO5854 or cysA
Subsystem: Sulfite metabolism

1. D-Arginine:oxygen oxidoreductase (deaminating), EC 1.4.3.3
   D-arginine + H2O + O2 <=> Hydrogen peroxide + 5-guanidino-2-oxopentanoate + Ammonium  (cytoplasm)
   Genes: SCO6740
2. D-Ornithine:oxygen oxidoreductase (deaminating), EC 1.4.3.3
   D-ornithine + H2O + O2 <=> 5-amino-2-oxopentanoate + Hydrogen peroxide + Ammonium  (cytoplasm)
   Genes: SCO6740
Subsystem: D-Arginine and D-ornithine metabolism

1. decaprenylphospho-beta-D-ribofuranose 2-dehydrogenase, EC 1.1.98.3
   trans,octacis-decaprenylphospho-beta-D-ribofuranose + H+ + FAD => FADH2 + trans,octacis-decaprenylphospho-beta-D-erythro-pentofuranosid-2-ulose  (cytoplasm)
   Genes: SCO4842
2. decaprenyl-phosphoryl-2-keto-beta-D-erythro-pentofuranose reductase;decaprenylphospho-beta-D-erythro-pentofuranosid-2-ulose 2-reductase, EC 1.1.1.333
   trans,octacis-decaprenylphospho-beta-D-erythro-pentofuranosid-2-ulose + H+ + NADH => trans,octacis-decaprenylphospho-beta-D-arabinofuranose + NAD+  (cytoplasm)
   Genes: SCO4841
Subsystem: mycolyl-arabinogalactan-peptidoglycan complex biosynthesis

1. dTDP-(2R,6S)-6-hydroxy-2-methyl-3-oxo-3,6-dihydro-2H-pyran-4-olate 3-ketoreductase (dTDP-4-dehydro-2,6-dideoxy-alpha-D-allose-forming)
   2 H+ + Hydrogen-donor + dTDP-2,6-dideoxy-D-glycero-hex-2-enos-4-ulose => Hydrogen-acceptor + dTDP-4-dehydro-2,6-dideoxy-alpha-D-allose  (cytoplasm)
   Genes: SCO4339 or SCO4352
Subsystem: dTDP-L-mycarose biosynthesis

1. D-galactarolactone cycloisomerase, EC 5.5.1.27
   D-galactaro-1,4-lactone => H+ + 5-Dehydro-4-deoxy-D-glucarate  (cytoplasm)
   Genes: SCO7570
Subsystem: D-galacturonate degradation II

1. dTDP-4-oxo-2,6-dideoxy-D-glucose 4-ketoreductase (dTDP-D-olivose producing)
   NADPH + H+ + dTDP-4-dehydro-2,6-dideoxy-alpha-D-threo-hexopyranose => dTDP-alpha-D-olivose + NADP+  (cytoplasm)
   Genes: SCO0392
2. dTDP-4-oxo-2,6-dideoxy-D-glucose 3-C-methyltransferase
   dTDP-4-dehydro-2,6-dideoxy-alpha-D-threo-hexopyranose + S-Adenosyl-L-methionine => dTDP-4-dehydro-3-C-methyl-2,6-dideoxy-alpha-D-glucose + H+ + S-Adenosyl-L-homocysteine  (cytoplasm)
   Genes: SCO0392
Subsystem: dTDP-D-olivose, dTDP-D-oliose and dTDP-D-mycarose biosynthesis

1. dTDP-2,6-dideoxy-D-glycero-hex-2-enos-4-ulose reductase
   H+ + dTDP-2,6-dideoxy-D-glycero-hex-2-enos-4-ulose => dTDP-3,4-didehydro-2,6-dideoxy-alpha-D-glucose  (cytoplasm)
2. dTDP-3,4-diketo-2,6-dideoxy-D-glucose 3-ketoreductase;dTDP-2,6-dideoxy-D-glycero-hex-2-enos-4-ulose 3-ketoreductase;dTDP-3,4-didehydro-2,6-dideoxy-alpha-D-glucose reductase, EC 1.1.1.384
   dTDP-3,4-didehydro-2,6-dideoxy-alpha-D-glucose + NADPH + H+ => NADP+ + dTDP-4-dehydro-2,6-dideoxy-alpha-D-threo-hexopyranose  (cytoplasm)
   Genes: SCO2285
Subsystem: dTDP-D-forosamine biosynthesis

1. (-)-dehydrodiconiferyl aldehyde dehydrogenase
   (-)-dehydrodiconiferylaldehyde + H2O + NAD+ => (-)-dehydrodiconiferylacid + 2 H+ + NADH  (cytoplasm)
   Genes: SCO6441
Subsystem: (-)-dehydrodiconiferyl alcohol degradation

1. dolichyl-phosphate mannose synthase;dolichol phosphate mannose synthase, EC 2.4.1.83
   DOLICHOLP + GDP-D-mannose => Dolichyl phosphate D-mannose + GDP  (cytoplasm)
   Genes: SCO1423
Subsystem: N-Glycan biosynthesis

1. D-ribulose-phosphate aldolase
   D-ribulose1-phosphate <=> Dihydroxyacetone phosphate + Glycolaldehyde  (cytoplasm)
   Genes: SCO1844
Subsystem: D-arabinose degradation I

1. (2R,3S)-3-methylmalate:NAD+ oxidoreductase, EC 1.1.1.85
   2-Oxobutanoate + CO2 + H+ + NADH <=> NAD+ + D-erythro-3-Methylmalate  (cytoplasm)
   Genes: leuB
Subsystem: Amino acid metabolism: Valine, Leucine and Isoleucine biosynthesis

1. fatty-acid-CoA ligase (tetradecanoate), EC 6.2.1.3
   ATP + CoA + tetradecanoate (n-C14:0) => AMP + Diphosphate + Tetradecanoyl-CoA (n-C14:0CoA)  (cytoplasm)
   Genes: SCO6196 or SCO6195 or SCO2131 or SCO2444 or SCO2561 or SCO2720 or SCO3436 or SCO4006 or SCO5983 or SCO6552 or SCO6968 or SCO7244 or SCO4503 or SCO6790
2. 3-hydroxybutyryl-CoA epimerase, EC 5.1.2.3
   (S)-3-Hydroxybutanoyl-CoA <=> (R)-3-Hydroxybutanoyl-CoA  (cytoplasm)
   Genes: SCO6732 or SCO6789
Subsystem: Fatty Acid Degradation

1. fatty-acid-CoA ligase (tetradecenoate), EC 6.2.1.3
   ATP + CoA + tetradecenoate (n-C14:1) => AMP + Diphosphate + Tetradecenoyl-CoA (n-C14:1CoA)  (cytoplasm)
   Genes: SCO6196 or SCO6195 or SCO2131 or SCO2444 or SCO2561 or SCO2720 or SCO3436 or SCO4006 or SCO5983 or SCO6552 or SCO6968 or SCO7244 or SCO4503 or SCO6790
Subsystem: Fatty Acid Metabolism

1. S-hydroxymethyl-glutathione dehydrogenase;NAD- and glutathione-dependent formaldehyde dehydrogenase;hydroxymethylglutathione dehydrogenase (NADPH), EC 1.1.1.284
   S-(hydroxymethyl)glutathione + NADP+ => S-formylglutathione + NADPH + H+  (cytoplasm)
   Genes: SCO1705
Subsystem: formaldehyde oxidation II (glutathione-dependent)

1. Fenton reaction
   Hydrogen peroxide + Fe2+ => hydroxylradical + OH- + Fe3+  (cytoplasm)
Subsystem: reactive oxygen species degradation

1. putative ferredoxin/ferredoxin-NADP reductase, EC 1.18.1.2
   2 Oxidized ferredoxin + NADPH => 2 Reduced ferredoxin + H+ + NADP+  (cytoplasm)
   Genes: SCO0681
   Note: See DOI, in non-photosynthetic bacteria this reaction is only in forward direction.
Subsystem: Photosynthesis

1. farnesyl-diphosphate:farnesyl-diphosphate farnesyltransferase, EC 2.5.1.21
   2 Farnesyl diphosphate => Diphosphate + Presqualene diphosphate  (cytoplasm)
2. presqualene-diphosphate diphosphate-lyase (reducing, squalene-forming), EC 2.5.1.21
   H+ + NADPH + Presqualene diphosphate => NADP+ + Diphosphate + Squalene  (cytoplasm)
Subsystem: Steroid biosynthesis

1. D-fructose-6-phosphate D-erythrose-4-phosphate-lyase (adding phosphate acetyl-phosphate-forming);fructose-6-phosphate phosphoketolase;D-fructose 6-phosphate phosphoketolase, EC 4.1.2.22
   D-Fructose 6-phosphate + Phosphate => H2O + D-Erythrose 4-phosphate + Acetyl phosphate  (cytoplasm)
   Genes: SCO0617
Subsystem: Carbon fixation in photosynthetic organisms

1. glycerol-3-phosphate cytidylyltransferase, EC 2.7.7.39
   CTP + Glycerol 3-phosphate + H+ <=> CDPglycerol + Diphosphate  (cytoplasm)
2. trans-hexaprenyltranstransferase, EC 2.5.1.-
   all-trans-Hexaprenyl diphosphate + Isopentenyl diphosphate => all-trans-Heptaprenyl diphosphate + Diphosphate  (cytoplasm)
   Genes: SCO4583
Subsystem: Teichoic acid biosynthesis

1. gallate:oxygen 3,4-oxidoreductase
   gallate + O2 => 2-pyrone-4,6-dicarboxylate + H+ + H2O  (cytoplasm)
   Genes: pcaH
Subsystem: gallate degradation II

1. D-galacturonate dehydrogenase, EC 1.1.1.203
   beta-D-galacturonate + NAD+ => D-galactaro-1,5-lactone + H+ + NADH  (cytoplasm)
   Genes: SCO1896
Subsystem: Alternate Carbon, Ascorbate and Aldarate Metabolism

1. (+)-(alphaS,betaS)-guaiacylglycerol-beta-guaiacyl ether dehydrogenase
   (+)-(alphaS,betaS)-guaiacylglycerol-beta-guaiacylether + NAD+ => (+)-(betaS)-MPHPV + H+ + NADH  (cytoplasm)
   Genes: SCO3954
2. (-)-(alphaS,betaR)-guaiacylglycerol-beta-guaiacyl ether dehydrogenase
   (-)-(alphaS,betaR)-guaiacylglycerol-beta-guaiacylether + NAD+ => (-)-(betaR)-MPHPV + H+ + NADH  (cytoplasm)
   Genes: SCO3954
Subsystem: guaiacylglycerol-beta-guaiacyl ether degradation

1. glutamate--cysteine ligase;glutamate-cysteine ligase;glutamatemdashcysteine ligase;gamma-glutamylcysteine synthetase, EC 6.3.2.2
   L-Glutamate + ATP + L-Cysteine => H+ + ADP + Phosphate + gamma-L-glutamyl-L-cysteine  (cytoplasm)
   Genes: egtA
Subsystem: Glutamate metabolism;Glutathione metabolism

1. guadinomine carbamoyltransferase
   (2S,3S,7R)-2-amino-3-amino-7-hydroxy-8-(2-iminoimidazolidin-4-yl)octanoate + Carbamoyl phosphate => (2S,3S,7R)-2,3-diamino-8-(1-carbamoyl-2-iminoimidazolidin-4-yl)-7-hydroxyoctanoate + Phosphate  (cytoplasm)
   Genes: SCO6180
Subsystem: guadinomine B biosynthesis

1. GDP-6-deoxy-4-keto-D-lyxo-heptose 4-reductase
   H+ + Hydrogen-donor + GDP-6-deoxy-4-keto-D-lyxo-heptose => Hydrogen-acceptor + GDP-6-deoxy-D-manno-heptose  (cytoplasm)
   Genes: SCO0395
Subsystem: GDP-6-deoxy-D-altro-heptose biosynthesis

1. octalin synthase, EC 4.1.99.16
   (1E,4S,5E,7R)-Germacra-1(10),5-dien-11-ol => Acetone + (8S,9S,10S)-8,10-dimethyl-1-octalin  (cytoplasm)
   Genes: cyc2
2. geosmin synthase, EC 4.1.99.16
   (8S,9S,10S)-8,10-dimethyl-1-octalin + H2O => Geosmin  (cytoplasm)
   Genes: cyc2
Subsystem: geosmin biosynthesis